# Pyrimidine metabolism - Bordetella pertussis 18323
KEGG pathway bper00240
Organism: Bordetella pertussis 18323 (Prokaryotes > Bacteria > Betaproteobacteria > Bordetella)
Derived from the reference map by orthology, which does not show that the pathway is active here.
Class: Metabolism > Nucleotide metabolism

[Pyrimidine deoxyribonucleotide biosynthesis, UDP => dTTP (module M00938, complete in this genome)]
(1) UDP => dUDP. dUDP + Thioredoxin disulfide + H2O <=> Thioredoxin + UDP (R02018, EC 1.17.4.1). Catalysed by ribonucleoside-diphosphate reductase alpha chain: nrdA (BN118_2836); ribonucleoside-diphosphate reductase beta chain: nrdB (BN118_2837).
(2) dUDP <=> dUTP. ATP + dUDP <=> ADP + dUTP (R02331, EC 2.7.4.6). Catalysed by nucleoside-diphosphate kinase: ndk (BN118_1740).
(3) dUTP => dUMP. dUTP + H2O <=> dUMP + Diphosphate (R02100, EC 3.6.1.23). Catalysed by dUTP diphosphatase: dut (BN118_1991).
(4) dUMP => dTMP. dUMP + 5,10-Methylenetetrahydrofolate <=> Dihydrofolate + dTMP (R02101, EC 2.1.1.45). Catalysed by thymidylate synthase: BN118_2819.
(5) dTMP => dTDP. ATP + dTMP <=> ADP + dTDP (R02094, EC 2.7.4.9). Catalysed by dTMP kinase: tmk (BN118_1249).
(6) dTDP <=> dTTP. ATP + dTDP <=> ADP + dTTP (R02093, EC 2.7.4.6). Catalysed by nucleoside-diphosphate kinase: ndk.

[Pyrimidine ribonucleotide biosynthesis, UMP => UDP/UTP,CDP/CTP (module M00052, complete in this genome)]
(1) UMP <=> UDP. ATP + UMP <=> ADP + UDP (R00158, EC 2.7.4.22). Catalysed by uridylate kinase: pyrH (BN118_1078).
(2) UDP <=> UTP. ATP + UDP <=> ADP + UTP (R00156, EC 2.7.4.6). Catalysed by nucleoside-diphosphate kinase: ndk.
(3) UTP => CTP. ATP + UTP + Ammonia <=> ADP + Orthophosphate + CTP (R00571, EC 6.3.4.2). Catalysed by CTP synthase: pyrG (BN118_2595). Alternatively: ATP + UTP + L-Glutamine + H2O <=> ADP + Orthophosphate + CTP + L-Glutamate (R00573, EC 6.3.4.2). Catalysed by CTP synthase: pyrG.
(4) CTP <=> CDP. ATP + CDP <=> ADP + CTP (R00570, EC 2.7.4.6). Catalysed by nucleoside-diphosphate kinase: ndk.

[Deoxyribonucleotide biosynthesis, ADP/GDP/CDP/UDP => dATP/dGTP/dCTP/dUTP (module M00053, complete in this genome)]
(1) ADP => dADP. dADP + Thioredoxin disulfide + H2O <=> Thioredoxin + ADP (R02017, EC 1.17.4.1). Catalysed by ribonucleoside-diphosphate reductase alpha chain: nrdA; ribonucleoside-diphosphate reductase beta chain: nrdB.
(2) dADP => dATP. ATP + dADP <=> ADP + dATP (R01137, EC 2.7.4.6). Catalysed by nucleoside-diphosphate kinase: ndk.
(3) New starting compound: GDP => dGDP. dGDP + Thioredoxin disulfide + H2O <=> GDP + Thioredoxin (R02019, EC 1.17.4.1). Catalysed by ribonucleoside-diphosphate reductase alpha chain: nrdA; ribonucleoside-diphosphate reductase beta chain: nrdB.
(4) dGDP => dGTP. ATP + dGDP <=> ADP + dGTP (R01857, EC 2.7.4.6). Catalysed by nucleoside-diphosphate kinase: ndk.
(5) New starting compound: CDP => dCDP. dCDP + Thioredoxin disulfide + H2O <=> Thioredoxin + CDP (R02024, EC 1.17.4.1). Catalysed by ribonucleoside-diphosphate reductase alpha chain: nrdA; ribonucleoside-diphosphate reductase beta chain: nrdB.
(6) dCDP <=> dCTP. ATP + dCDP <=> ADP + dCTP (R02326, EC 2.7.4.6). Catalysed by nucleoside-diphosphate kinase: ndk.
(7) New starting compound: UDP => dUDP. Reaction R02018 (nrdA, nrdB), as in step 1 of module M00938.
(8) dUDP <=> dUTP. Reaction R02331 (ndk), as in step 2 of module M00938.

[De novo pyrimidine biosynthesis, glutamine (+ PRPP) => UMP (module M00051, partly present)]
(1) L-Glutamine => Carbamoyl phosphate. 2 ATP + L-Glutamine + HCO3- + H2O <=> 2 ADP + Orthophosphate + L-Glutamate + Carbamoyl phosphate (R00575, EC 6.3.5.5). Catalysed by carbamoyl-phosphate synthase large subunit: carB (BN118_1110); carbamoyl-phosphate synthase small subunit: carA (BN118_1109).
(2) Carbamoyl phosphate => N-Carbamoyl-L-aspartate. Carbamoyl phosphate + L-Aspartate <=> Orthophosphate + N-Carbamoyl-L-aspartate (R01397, EC 2.1.3.2). Catalysed by aspartate carbamoyltransferase catalytic subunit: pyrB (BN118_0326), pyrB (BN118_1978).
(3) N-Carbamoyl-L-aspartate <=> (S)-Dihydroorotate. (S)-Dihydroorotate + H2O <=> N-Carbamoyl-L-aspartate (R01993, EC 3.5.2.3). Catalysed by dihydroorotase: pyrC (BN118_0325), pyrC (BN118_3155).
(4) (S)-Dihydroorotate <=> Orotate. (S)-Dihydroorotate + Quinone <=> Orotate + Hydroquinone (R01868, EC 1.3.5.2). Catalysed by dihydroorotate dehydrogenase: pyrD (BN118_3700).
(5) Orotate + 5-Phospho-alpha-D-ribose 1-diphosphate <=> Orotidine 5'-phosphate. Orotidine 5'-phosphate + Diphosphate <=> Orotate + 5-Phospho-alpha-D-ribose 1-diphosphate (R01870, EC 2.4.2.10). Catalysed by orotate phosphoribosyltransferase: pyrE (BN118_0207).
(6) Orotidine 5'-phosphate => UMP. Orotidine 5'-phosphate <=> UMP + CO2 (R00965, EC 4.1.1.23). Catalysed by orotidine-5'-phosphate decarboxylase: pyrF (BN118_0882).

[Pyrimidine degradation, uracil => 3-hydroxypropanoate (module M00939, partly present)]
(1) Uracil => (Z)-3-Ureidoacrylate peracid. Reaction R09936. No gene is listed for this step.
(2) (Z)-3-Ureidoacrylate peracid => (Z)-3-Peroxyaminoacrylate. (Z)-3-Ureidoacrylate peracid + H2O <=> (Z)-3-Peroxyaminoacrylate + Carbamate (R09947, EC 3.5.1.110). Catalysed by ureidoacrylate peracid hydrolase: BN118_2880.
(3) (Z)-3-Peroxyaminoacrylate <=> Aminoacrylate (R09982). Catalysed by aminoacrylate peracid reductase: BN118_0934.
(4) Aminoacrylate => 3-Oxopropanoate. Aminoacrylate + H2O <=> 3-Oxopropanoate + Ammonia (R09983, EC 3.5.1.-). Catalysed by aminoacrylate hydrolase: bioH (BN118_0920).
(5) 3-Oxopropanoate => 3-Hydroxypropanoate. 3-Hydroxypropanoate + NADP+ <=> 3-Oxopropanoate + NADPH + H+ (R09289, EC 1.1.1.-). Catalysed by 3-hydroxypropanoate dehydrogenase: BN118_1206.

[Further reactions]
- 3-Ureidopropionate => beta-Alanine. 3-Ureidopropionate + H2O <=> beta-Alanine + CO2 + Ammonia (R00905, EC 3.5.1.6). Catalysed by beta-ureidopropionase / N-carbamoyl-L-amino-acid hydrolase: BN118_0767, amaB (BN118_1260).
- (R)-3-Ureidoisobutyrate => (R)-3-Amino-2-methylpropanoate. (R)-3-Ureidoisobutyrate + H2O <=> (R)-3-Amino-2-methylpropanoate + CO2 + Ammonia (R04666, EC 3.5.1.6). Catalysed by beta-ureidopropionase / N-carbamoyl-L-amino-acid hydrolase: BN118_0767, amaB.
- Uracil => UMP. UMP + Diphosphate <=> Uracil + 5-Phospho-alpha-D-ribose 1-diphosphate (R00966, EC 2.4.2.9). Catalysed by uracil phosphoribosyltransferase: uraP (BN118_2493).
- UMP => Uridine. UMP + H2O <=> Uridine + Orthophosphate (R00963, EC 3.1.3.5). Catalysed by 5'-nucleotidase: BN118_0415; 5'/3'-nucleotidase: surE (BN118_2141).
- dUMP => dUDP. ATP + dUMP <=> ADP + dUDP (R02098, EC 2.7.4.9). Catalysed by dTMP kinase: tmk.
- dUMP => Deoxyuridine. dUMP + H2O <=> Deoxyuridine + Orthophosphate (R02102, EC 3.1.3.5). Catalysed by 5'-nucleotidase: BN118_0415; 5'/3'-nucleotidase: surE.
- dTMP => Thymidine. dTMP + H2O <=> Thymidine + Orthophosphate (R01569, EC 3.1.3.5). Catalysed by 5'-nucleotidase: BN118_0415; 5'/3'-nucleotidase: surE.
- dTTP => dTMP. dTTP + H2O <=> dTMP + Diphosphate (R11323, EC 3.6.1.-). Catalysed by nucleoside triphosphate pyrophosphatase: BN118_0754.
- Ureidoacrylate => Aminoacrylate + Carbamate. Ureidoacrylate + H2O <=> Aminoacrylate + Carbamate (R09980, EC 3.5.1.110). Catalysed by ureidoacrylate peracid hydrolase: BN118_2880.
- UTP => UMP. UTP + H2O <=> UMP + Diphosphate (R00662, EC 3.6.1.-). Catalysed by nucleoside triphosphate pyrophosphatase: BN118_0754.
- CTP => CMP. CTP + H2O <=> CMP + Diphosphate (R00515, EC 3.6.1.-). Catalysed by nucleoside triphosphate pyrophosphatase: BN118_0754.
- CMP => Cytidine. CMP + H2O <=> Cytidine + Orthophosphate (R00511, EC 3.1.3.5). Catalysed by 5'-nucleotidase: BN118_0415; 5'/3'-nucleotidase: surE.
- CMP <=> CDP. ATP + CMP <=> ADP + CDP (R00512, EC 2.7.4.25). Catalysed by CMP/dCMP kinase: cmk (BN118_1288).
- dCMP => Deoxycytidine. dCMP + H2O <=> Deoxycytidine + Orthophosphate (R01664, EC 3.1.3.5). Catalysed by 5'-nucleotidase: BN118_0415; 5'/3'-nucleotidase: surE.
- dCMP <=> dCDP. ATP + dCMP <=> ADP + dCDP (R01665, EC 2.7.4.25). Catalysed by CMP/dCMP kinase: cmk.
- 2'-Deoxy-5-hydroxymethylcytidine-5'-diphosphate => 2'-Deoxy-5-hydroxymethylcytidine-5'-triphosphate. 2'-Deoxy-5-hydroxymethylcytidine-5'-diphosphate + ATP <=> 2'-Deoxy-5-hydroxymethylcytidine-5'-triphosphate + ADP (R00139, EC 2.7.4.6). Catalysed by nucleoside-diphosphate kinase: ndk.
- dCTP => dUTP. dCTP + H2O <=> dUTP + Ammonia (R02325, EC 3.5.4.13). Catalysed by dCTP deaminase: dcd (BN118_3716).
- 3'-UMP => Uridine. 3'-UMP + H2O <=> Uridine + Orthophosphate (R01877, EC 3.1.3.6). Catalysed by 5'/3'-nucleotidase: surE.
- 3'-CMP => Cytidine. 3'-CMP + H2O <=> Cytidine + Orthophosphate (R02370, EC 3.1.3.6). Catalysed by 5'/3'-nucleotidase: surE.

[Compounds on the reference map, across all species]
UDP; DNA; RNA; CMP; CTP; L-Glutamine; UTP; Urea; beta-Alanine; UMP; Uracil; CDP; 5-Phospho-alpha-D-ribose 1-diphosphate; Carbamoyl phosphate; Thymine; Thymidine; 3-Oxopropanoate; dCMP; Orotate; Uridine; (S)-Dihydroorotate; dTDP; dTMP; dUMP; Cytosine; Malonate; 5,6-Dihydrouracil; N-Carbamoyl-L-aspartate; dCTP; dTTP; dUTP; Cytidine; Deoxyuridine; 2-Deoxy-D-ribose 1-phosphate; dCDP; Barbiturate; Deoxycytidine; 3',5'-Cyclic CMP; 3-Hydroxypropanoate; Orotidine 5'-phosphate; Pseudouridine 5'-phosphate; (R)-3-Amino-2-methylpropanoate; dUDP; 3'-UMP; Carbamate; Pseudouridine; Methylmalonate; 2',3'-Cyclic CMP; 2',3'-Cyclic UMP; 5-Methylcytosine; 3-Ureidopropionate; 5-Hydroxymethyldeoxycytidylate; 5-Methylbarbiturate; 3'-CMP; P1,P4-Bis(5'-uridyl) tetraphosphate; 2'-Deoxy-5-hydroxymethylcytidine-5'-diphosphate; 2'-Deoxy-5-hydroxymethylcytidine-5'-triphosphate; 3-Oxo-3-ureidopropanoate; (Z)-3-Ureidoacrylate peracid; (Z)-3-Peroxyaminoacrylate; Aminoacrylate; Ureidoacrylate; 3-Oxo-3-ureidoisobutyrate; (R)-5,6-Dihydrothymine; (R)-3-Ureidoisobutyrate; 3',5'-Cyclic UMP

[Modules complete in this genome]
- Pyrimidine ribonucleotide biosynthesis, UMP => UDP/UTP,CDP/CTP (M00052)
- Deoxyribonucleotide biosynthesis, ADP/GDP/CDP/UDP => dATP/dGTP/dCTP/dUTP (M00053)
- Pyrimidine deoxyribonucleotide biosynthesis, UDP => dTTP (M00938)

[Related pathways]
- Pentose phosphate pathway; Arginine biosynthesis; Alanine, aspartate and glutamate metabolism; Valine, leucine and isoleucine degradation; beta-Alanine metabolism
